Path2Models BMID000000142462: Lysine degradation
Organism: Methanomethylovorans hollandica (strain DSM 15978 / NBRC 107637 / DMS1)
1 reaction and 1 gene.
The model assigns no subsystems; reactions are grouped by the KEGG pathway of their KEGG reaction, so a group may be only a fragment of its pathway. Arrows are two-way because the pipeline did not curate directions.

1. Acetyl-CoA:acetyl-CoA C-acetyltransferase, EC 2.3.1.16, 2.3.1.9
   CoA + acetoacetyl-CoA(4-) <=> 2 acetyl-CoA(4-)  (intracellular)
   Genes: METHO_RS11400 [Metho_2374]
   KEGG R00238